One subsystem of 1118202.5 (emmamglass/ProbioticsAndWomensHealth), a genome-scale metabolic model of Cruoricaptor ignavus: 18 reactions and 20 genes.
The model file names no subsystems; reactions are grouped by the subsystem or pathway that their identifiers have in BiGG, VMH, KEGG or MetaCyc, so a group may be only a fragment of its pathway.
The model names genes by KEGG entries, such as een:BBD30_00390. These are probably homologs, not this organism's own genes.

reaction | equation | compartment | EC | gene rule | PMID
L-Cystine L-Cysteine-Lyase (Deaminating) | L-Cystine + H2O ⇌ Thiocysteine + NH3 + Pyruvate | cytosol | 4.4.1.1, 4.4.1.8 | een:BBD30_00390 | -
Beta-cystathionase | (2R)-2-azaniumyl-4-{[(2R)-2-azaniumyl-2-carboxylatoethyl]sulfanyl}butanoate + H2O → Homocysteine + NH3 + Pyruvate | cytosol | 4.4.1.8 | een:BBD30_00390 | -
5-Methyltetrahydrofolate:L-homocysteine S-methyltransferase | 5-Methyltetrahydrofolate + Homocysteine ⇌ L-Methionine + Tetrahydrofolate | cytosol | 2.1.1.13 | daa:AKL17_2636 or ctak:4412677_01960 or cnr:EB819_09585 | -
2-keto-4-methylthiobutyrate transamination | 4-methylthio 2-oxobutyrate + L-Glutamate ⇌ 2-Oxoglutarate + L-Methionine | cytosol | 2.6.1.5, 2.6.1.57 | mdv:C5Q96_00430 | -
L-Cysteate:2-oxoglutarate aminotransferase | L-Cysteate + 2-Oxoglutarate ⇌ L-Glutamate + 3-Sulfopyruvate | cytosol | 2.6.1.1 | chrz:CO230_09735 | -
3-Sulfino-L-Alanine:2-Oxoglutarate Aminotransferase | 3-Sulfinoalanine + 2-Oxoglutarate ⇌ 3-Sulfinopyruvate + L-Glutamate | cytosol | 2.6.1.1 | chrz:CO230_09735 | -
CGT | Mercaptopyruvate + L-Glutamate ⇌ 2-Oxoglutarate + L-Cysteine | cytosol | 2.6.1.1, 2.6.1.3 | chrz:CO230_09735 | -
L-Cysteine Hydrogen-Sulfide-Lyase (Deaminating; Pyruvate-Forming) | L-Cysteine + H2O → NH3 + Pyruvate + H2S + H+ | cytosol | 4.1.99.1, 4.4.1.1, 4.4.1.28 | een:BBD30_00390 | -
Cysteine Synthase | H2S + O-Acetyl-L-serine → Acetate + L-Cysteine | cytosol | 2.5.1.47, 2.5.1.65 | pfla:Pflav_073950 | -
(R)-2-hydroxyacid:NAD+ oxidoreductase | (2R)-3-Sulfolactate + NAD ⇌ 3-Sulfopyruvate + NADH + H+ | cytosol | 1.1.1.272, 1.1.1.337 | cil:EG358_15620 | -
Methionine Adenosyltransferase | H2O + ATP + L-Methionine → Phosphate + PPi + S-Adenosyl-L-methionine + H+ | cytosol | 2.5.1.6 | chrz:CO230_00805 | -
DNA (cytosine-5-)-methyltransferase | DNA cytosine + S-Adenosyl-L-methionine ⇌ DNA 5-methylcytosine + S-Adenosyl-homocysteine + H+ | cytosol | 2.1.1.37 | azi:AzCIB_0130 or dsw:QR90_05065 or amij:EQM06_00700 or cjt:EG359_14410 or micb:MicB006_5578 | -
ADENOSYLHOMOCYSTEINASE-RXN | H2O + S-Adenosyl-homocysteine ⇌ Homocysteine + Adenosine | cytosol | 3.3.1.1 | ctak:4412677_00701 | -
L-methionine:oxidized-thioredoxin S-oxidoreductase | H2O + L-Methionine + trdox ⇌ L-Methionine S-oxide + trdrd | cytosol | 1.8.4.13, 1.8.4.14 | eao:BD94_2883 | -
L-Serine hydro-lyase (deaminating) | L-Serine ⇌ Dehydroalanine + H2O | cytosol | 4.3.1.17 | chrz:CO230_04935 | -
Serine Acetyltransferase | Acetyl-CoA + L-Serine ⇌ CoA + O-Acetyl-L-serine | cytosol | 2.3.1.30 | cnr:EB819_12205 or eyy:EGYY_07150 | -
Homoserine O-Succinyltransferase | L-Homoserine + Succinyl-CoA → O-Succinyl-L-homoserine + CoA | cytosol | 2.3.1.46 | spir:CWM47_07075 | -
Acetyl-CoA:L-homoserine O-acetyltransferase | Acetyl-CoA + L-Homoserine → O-Acetyl-L-homoserine + CoA | cytosol | 2.3.1.31 | spir:CWM47_07075 | -

Subsystem: Cysteine and methionine metabolism